Cardiolipin Biosynthesis CL(i-12:0/i-12:0/17:0/21:0) (SMP0431065)

Organism: Mus musculus
Category: Metabolite Pathway / Metabolic

Description:
Cardiolipin (CL) is an important component of the inner mitochondrial membrane where it constitutes about 20% of the total lipid composition. It is essential for the optimal function of numerous enzymes that are involved in mitochondrial energy metabolism (Wikipedia). Cardiolipin biosynthesis occurs mainly in the mitochondria, but there also exists an alternative synthesis route for CDP-diacylglycerol that takes place in the endoplasmic reticulum. This second route may supplement this pathway. All membrane-localized enzymes are coloured dark green in the image. First, dihydroxyacetone phosphate (or glycerone phosphate) from glycolysis is used by the cytosolic enzyme glycerol-3-phosphate dehydrogenase [NAD(+)] to synthesize sn-glycerol 3-phosphate. Second, the mitochondrial outer membrane enzyme glycerol-3-phosphate acyltransferase esterifies an acyl-group to the sn-1 position of sn-glycerol 3-phosphate to form 1-acyl-sn-glycerol 3-phosphate (lysophosphatidic acid or LPA). Third, the enzyme 1-acyl-sn-glycerol-3-phosphate acyltransferase converts LPA into phosphatidic acid (PA or 1,2-diacyl-sn-glycerol 3-phosphate) by esterifying an acyl-group to the sn-2 position of the glycerol backbone. PA is then transferred to the inner mitochondrial membrane to continue cardiolipin synthesis. Fourth, magnesium-dependent phosphatidate cytidylyltransferase catalyzes the conversion of PA into CDP-diacylglycerol. Fifth, CDP-diacylglycerol--glycerol-3-phosphate 3-phosphatidyltransferase synthesizes phosphatidylglycerophosphate (PGP). Sixth, phosphatidylglycerophosphatase and protein-tyrosine phosphatase dephosphorylates PGP to form phosphatidylglycerol (PG). Last, cardiolipin synthase catalyzes the synthesis of cardiolipin by transferring a phosphatidyl group from a second CDP-diacylglycerol to PG. It requires a divalent metal cation cofactor.

Reactions among these elements:
1. Dihydroxyacetone phosphate + NADH => Glycerol 3-phosphate + NAD; catalysed by Glycerol-3-phosphate dehydrogenase [NAD(+)], cytoplasmic (Gpd1)
2. Isododecanoyl-CoA + Glycerol 3-phosphate => Coenzyme A + LysoPA(i-12:0/0:0); catalysed by Glycerol-3-phosphate acyltransferase
3. LysoPA(i-12:0/0:0) + Isododecanoyl-CoA => PA(i-12:0/i-12:0) + Coenzyme A; catalysed by 1-Acyl-sn-glycerol-3-phosphate acyltransferase epsilon
4. Cytidine triphosphate + PA(i-12:0/i-12:0) => Pyrophosphate + CDP-DG(i-12:0/i-12:0); catalysed by Phosphatidate cytidylyltransferase 2
5. CDP-DG(i-12:0/i-12:0) + Glycerol 3-phosphate => PGP(i-12:0/i-12:0) + Cytidine monophosphate; catalysed by CDP-diacylglycerol--glycerol-3-phosphate 3-phosphatidyltransferase, mitochondrial

Proteins:
Glycerol-3-phosphate dehydrogenase [NAD(+)], cytoplasmic (Gpd1, P13707); Glycerol-3-phosphate dehydrogenase [NAD(+)], cytoplasmic (Gpd1, Q5DTS5); 1-Acyl-sn-glycerol-3-phosphate acyltransferase epsilon (Agpat5, Q9D1E8); 1-acyl-sn-glycerol-3-phosphate acyltransferase epsilon (Agpat5, Q8CGN6); Phosphatidate cytidylyltransferase 2 (Cds2, Q99L43); Phosphatidate cytidylyltransferase 2 (Cds2, Q6NSU1); CDP-diacylglycerol--glycerol-3-phosphate 3-phosphatidyltransferase, mitochondrial (Pgs1, Q8BHF7); CDP-diacylglycerol--glycerol-3-phosphate 3-phosphatidyltransferase, mitochondrial (Pgs1, Q8R4R7); Phosphatidylglycerophosphatase and protein-tyrosine phosphatase 1 (Ptpmt1, Q66GT5); Phosphatidylglycerophosphatase and protein-tyrosine phosphatase 1 (Ptpmt1, Q9D622); Glycerol-3-phosphate acyltransferase; Cardiolipin synthase

Genes in the diagram:
Gpam, Crls1

Metabolites:
CDP-DG(i-12:0/i-12:0); Coenzyme A; Cytidine monophosphate; Cytidine triphosphate; Dihydroxyacetone phosphate; Glycerol 3-phosphate; Hydrogen Ion; Isododecanoyl-CoA; LysoPA(i-12:0/0:0); NAD; NADH; PA(i-12:0/i-12:0); PG(16:0/16:0); PGP(i-12:0/i-12:0); Phosphate; Pyrophosphate; Water

References:
PMID 3027100, PMID 3755721, PMID 3015943, PMID 1721057, PMID 16682971, PMID 16141072